AGORA2 Staphylococcus aureus subsp aureus JH1: Biotin metabolism
Organism: Staphylococcus aureus subsp aureus JH1
4 reactions and 5 genes.

1. 8-amino-7-oxononanoate synthase (AOXSr), EC 2.3.1.47
   L-alanine + proton + Pimeloyl-CoA <-> 8-Amino-7-oxononanoate + Carbon dioxide + Coenzyme A  (cytosol)
   MetaNetX MNXR733

2. adenosylmethionine-8-amino-7-oxononanoate transaminase (AMAOTr), EC 2.6.1.62
   8-Amino-7-oxononanoate + S-Adenosyl-L-methionine <-> S-Adenosyl-4-methylthio-2-oxobutanoate + 7,8-Diaminononanoate  (cytosol)
   Genes: 359787.11.2554.peg
   MetaNetX MNXR700

3. biotin-carboxyl-carrier-protein:carbon-dioxide ligase (ADP-forming) (BTNCLi)
   Holocarboxylase (biotin covalent bound to Lys residue of apoC) + ATP + Bicarbonate -> ADP + Carboxybiotin-carboxyl-carrier protein + proton + hydrogenphosphate  (cytosol)
   Genes: SAURJH1_RS08465 and SAURJH1_RS08080 and SAURJH1_RS08470 and unknown gene

4. Biotin synthase (BTS4), EC 2.8.1.6
   S-Adenosyl-L-methionine + Dethiobiotin + Sulfur -> Biotin + 5-Deoxyadenosine + proton + L-methionine  (cytosol)
   Genes: 359787.11.2553.peg
   MetaNetX MNXR81823

Genes: 359787.11.2554.peg, SAURJH1_RS08465, SAURJH1_RS08080, SAURJH1_RS08470, 359787.11.2553.peg